Fatty acid oxidation in Escherichia coli 96 0932
Subsystem of AGORA2 Escherichia coli 96 0932, a genome-scale metabolic model of Escherichia coli 96 0932, version 2.01. It holds 21 reactions and 22 genes.

reaction | equation | compartment | EC | gene rule | PMID
acetyl-CoA C-acyltransferase (butanoyl-CoA) (r) | Acetyl-CoA + Butanoyl-CoA <-> 3-Oxohexanoyl-CoA + CoA | cytosol | 2.3.1.16 | (EC960932_RS02260 or EC960932_RS09660) or (EC960932_RS09660 or EC960932_RS02260 or EC960932_RS07360 or WP_000656027.1) | -
acetyl-CoA C-acyltransferase (hexanoyl-CoA) (r) | Acetyl-CoA + Hexanoyl-CoA (n-C6:0CoA) <-> 3-Oxooctanoyl-CoA + CoA | cytosol | 2.3.1.16 | EC960932_RS02260 or EC960932_RS09660 | -
acetyl-CoA C-acyltransferase (octanoyl-CoA) (r) | Acetyl-CoA + Octanoyl-CoA (n-C8:0CoA) <-> 3-Oxodecanoyl-CoA + CoA | cytosol | 2.3.1.16 | EC960932_RS02260 or EC960932_RS09660 | -
acetyl-CoA C-acyltransferase (decanoyl-CoA) (r) | Acetyl-CoA + Decanoyl-CoA (n-C10:0CoA) <-> 3-Oxododecanoyl-CoA + CoA | cytosol | 2.3.1.16 | EC960932_RS09660 or EC960932_RS02260 | -
acetyl-CoA C-acyltransferase (dodecanoyl-CoA) (r) | Acetyl-CoA + Dodecanoyl-CoA (n-C12:0CoA) <-> 3-Oxotetradecanoyl-CoA + CoA | cytosol | 2.3.1.16 | EC960932_RS09660 or EC960932_RS02260 | -
acetyl-CoA C-acyltransferase (tetradecanoyl-CoA) (r) | Acetyl-CoA + Tetradecanoyl-CoA (n-C14:0CoA) <-> 3-oxopalmitoyl-CoA(4-) + CoA | cytosol | 2.3.1.16 | EC960932_RS02260 or EC960932_RS09660 | -
O-Acylcarnitine acylhydrolase | H2O + O-Acylcarnitine <-> R total + L-Carnitine + H+ | cytosol | - | WP_000815433.1 or EC960932_RS19390 | -
crotonobetainyl-CoA: carnitine CoA transferase | L-Carnitine + crotonobetainyl-CoA <-> L-Carnitinyl-CoA + crotonobetaine | cytosol | 2.8.3.21 | EC960932_RS23235 | -
Butyrobetainyl-CoA conversion to crotonobetainyl-CoA | gamma-butyrobetainyl-CoA + NAD+ <-> crotonobetainyl-CoA + H+ + NADH | cytosol | - | - | -
Acylcoa Hydrolase, Cis, Cis-11, 14-Eicosadienoyl Coenzyme A | cis,cis-11,14-eicosadienoyl-CoA + H2O -> CoA + Cis,Cis-11,14-Eicosadienoic Acid + H+ | cytosol | - | EC960932_RS10540 or WP_000419031.1 or EC960932_RS21315 | -
(13Z,16Z)-Docosadi-13,16-enoyl-CoA hydrolase | (13Z,16Z)-Docosadi-13,16-enoyl-CoA + H2O <-> CoA + 13,16-Docosadienoic acid + 2 H+ | cytosol | - | WP_000419031.1 or EC960932_RS10540 or EC960932_RS21315 | -
fatty-acyl-ACP hydrolase | H2O + Octanoyl-ACP (n-C8:0ACP) -> acyl carrier protein + H+ + octanoate (n-C8:0) | cytosol | 3.1.2.21 | EC960932_RS10540 or WP_000419031.1 or EC960932_RS21315 | -
Acetyl Coenzyme A Acp Transacylase | acyl carrier protein + Acetyl-CoA <-> Acetyl-ACP + CoA | cytosol | 2.3.1.38 | EC960932_RS17365 and (EC960932_RS17345 or EC960932_RS18050) | -
fatty-acyl-ACP hydrolase | Decanoyl-ACP (n-C10:0ACP) + H2O <-> acyl carrier protein + caprate + H+ | cytosol | - | WP_000419031.1 or EC960932_RS10540 or EC960932_RS21315 | -
Malonyl Coenzyme A-Acp Transacylase | acyl carrier protein + Malonyl-CoA <-> CoA + Malonyl-[acyl-carrier protein] | cytosol | 2.3.1.85 | EC960932_RS18045 or EC960932_RS28760 or EC960932_RS17360 | -
(3S)-3-Hydroxyacyl-CoA:NAD+ oxidoreductase | (S)-3-Hydroxyacyl-CoA + NAD+ <-> 3-Oxoacyl-CoA + H+ + NADH | cytosol | - | EC960932_RS02255 or EC960932_RS09665 | -
Palmitoyl Coenzyme A Hydrolase | clupanodonyl CoA + H2O -> clupanodonic acid + CoA + H+ | cytosol | 3.1.2.2 | EC960932_RS21315 or EC960932_RS10540 or WP_000419031.1 | -
Palmitoyl Coenzyme A Hydrolase | 11Z,14Z,17Z-Eicosatrienoyl Coenzyme A + H2O -> 11,14,17-Eicosatrienoic acid + CoA + H+ | cytosol | 3.1.2.2 | EC960932_RS21315 or WP_000419031.1 or EC960932_RS10540 | -
Palmitoyl Coenzyme A Hydrolase | adrenyl coenzyme A + H2O -> adrenic acid + CoA + H+ | cytosol | 3.1.2.2 | EC960932_RS21315 or WP_000419031.1 or EC960932_RS10540 | -
Palmitoyl-CoA:retinol O-acyltransferase | O2 + Palmitoyl-CoA (n-C16:0CoA) + All-trans-Retinol -> Retinyl Palmitate + CoA + H2O | cytosol | - | EC960932_RS09875 or WP_000086711.1 or WP_000582946.1 | -
(5-Glutamyl)-Peptide:Amino-Acid 5-Glutamyltransferase Arachidonic Acid Metabolism | H2O + leukotriene C4(2-) <-> L-glutamate + Leukotriene D4 | cytosol | 3.4.19.14 | WP_000568414.1 | -